iTM686_biofuels.sbml3 (SystemsBioinformatics/cbmpy): Purine metabolism
Organism: Synechocystis sp. PCC 6803
40 reactions and 38 genes.

reaction | equation | compartment | EC | gene rule | PMID
NTD7: 5'-nucleotidase (AMP) | H2O + AMP -> Phosphate + Adenosine | cytosol | 3.1.3.5 | (sll1108) or (sll1459) | -
ADNCYC: adenylate cyclase | ATP -> Diphosphate + 3',5'-Cyclic AMP, Adenosine 3[-,5[-cyclic monophosphate, Cyclic adenylic acid | cytosol | 4.6.1.1 | sll1161 | -
NDPK9: nucleoside-diphosphate kinase (ATP_IDP) | ATP + IDP <-> ADP + ITP | cytosol | 2.7.4.6 | sll1852 | -
NTPP9: Nucleoside triphosphate pyrophosphorylase (itp) | ITP + H2O -> IMP + Diphosphate + H+ | cytosol | 3.6.1.19 | sll1005 | -
IMPC: IMP cyclohydrolase | H2O + IMP <-> 5-Formamido-1-(5-phospho-D-ribosyl)imidazole-4-carboxamide | cytosol | 3.5.4.10 | slr0597 | -
AICART: phosphoribosylaminoimidazolecarboxamide formyltransferase | 5-Amino-1-(5-Phospho-D-ribosyl)imidazole-4-carboxamide + 10-Formyltetrahydrofolate <-> 5-Formamido-1-(5-phospho-D-ribosyl)imidazole-4-carboxamide + 5,6,7,8-Tetrahydrofolate | cytosol | 2.1.2.3 | slr0597 | -
GARFT: phosphoribosylglycinamide formyltransferase | 10-Formyltetrahydrofolate + N1-(5-Phospho-D-ribosyl)glycinamide <-> H+ + 5,6,7,8-Tetrahydrofolate + N2-Formyl-N1-(5-phospho-D-ribosyl)glycinamide | cytosol | 2.1.2.2 | (slr0477) or (slr0861) | -
PRFGS: phosphoribosylformylglycinamidine synthase | ATP + H2O + L-Glutamine + N2-Formyl-N1-(5-phospho-D-ribosyl)glycinamide -> ADP + H+ + Phosphate + L-Glutamate + 2-(Formamido)-N1-(5-phospho-D-ribosyl)acetamidine | cytosol | 6.3.5.3 | (sll1056) or (slr0520) | -
PRAIS: phosphoribosylaminoimidazole synthase | ATP + 2-(Formamido)-N1-(5-phospho-D-ribosyl)acetamidine -> ADP + 2 H+ + Phosphate + 5-amino-1-(5-phospho-D-ribosyl)imidazole | cytosol | 6.3.3.1 | slr0838 | -
AIRCr: phosphoribosylaminoimidazole carboxylase | CO2 + 5-amino-1-(5-phospho-D-ribosyl)imidazole <-> H+ + 5-amino-1-(5-phospho-D-ribosyl)imidazole-4-carboxylate | cytosol | 4.1.1.21 | sll0901 and sll0578 | -
PRASCS: phosphoribosylaminoimidazolesuccinocarboxamide synthase | ATP + L-Aspartate + 5-amino-1-(5-phospho-D-ribosyl)imidazole-4-carboxylate <-> ADP + H+ + Phosphate + (S)-2-[5-Amino-1-(5-phospho-D-ribosyl)imidazole-4-carboxamido]succinate | cytosol | 6.3.2.6 | slr1226 | -
ADSL2r: adenylosuccinate lyase | (S)-2-[5-Amino-1-(5-phospho-D-ribosyl)imidazole-4-carboxamido]succinate <-> 5-Amino-1-(5-Phospho-D-ribosyl)imidazole-4-carboxamide + Fumarate | cytosol | 4.3.2.2 | sll0421 | -
ADPT2: adenine phosphoribosyltransferase | Diphosphate + 5-Amino-1-(5-Phospho-D-ribosyl)imidazole-4-carboxamide <-> 5-Phospho-alpha-D-ribose 1-diphosphate + C04051 | cytosol | 2.4.2.7 | sll1430 | -
ADPT: adenine phosphoribosyltransferase | Adenine + 5-Phospho-alpha-D-ribose 1-diphosphate -> Diphosphate + AMP | cytosol | 2.4.2.7 | sll1430 | -
GLUPRT: glutamine phosphoribosyldiphosphate amidotransferase | H2O + L-Glutamine + 5-Phospho-alpha-D-ribose 1-diphosphate -> Diphosphate + L-Glutamate + 5-Phospho-beta-D-ribosylamine | cytosol | 2.4.2.14 | sll0757 | -
PRAGS: phosphoribosylglycinamide synthetase | ATP + Glycine + 5-Phospho-beta-D-ribosylamine -> ADP + H+ + Phosphate + N1-(5-Phospho-D-ribosyl)glycinamide | cytosol | 6.3.4.13 | slr1159 | -
MNXR15637 | 5,10-Methenyltetrahydrofolate + N1-(5-Phospho-D-ribosyl)glycinamide + H2O -> 2 H+ + 5,6,7,8-Tetrahydrofolate + N2-Formyl-N1-(5-phospho-D-ribosyl)glycinamide | cytosol | 2.1.2.2 | slr0477 | -
ADSL1r: adenylsuccinate lyase | N6-(1,2-Dicarboxyethyl)-AMP <-> AMP + Fumarate | cytosol | 4.3.2.2 | sll0421 | -
IMPD: IMP dehydrogenase | NAD+ + H2O + IMP -> H+ + NADH + Xanthosine 5'-phosphate | cytosol | 1.1.1.205 | slr1722 | -
GMPS2: GMP synthase | ATP + H2O + L-Glutamine + Xanthosine 5'-phosphate -> 2 H+ + Diphosphate + L-Glutamate + AMP + GMP | cytosol | 6.3.5.2 | slr0213 | -
GK1: guanylate kinase (GMP_ATP) | ATP + GMP <-> ADP + GDP | cytosol | 2.7.4.8 | slr1123 | -
ADSS: adenylosuccinate synthase | GTP + L-Aspartate + IMP -> 2 H+ + Phosphate + N6-(1,2-Dicarboxyethyl)-AMP + GDP | cytosol | 6.3.4.4 | sll1823 | -
NDPK1: nucleoside-diphosphate kinase (ATP_GDP) | ATP + GDP <-> ADP + GTP | cytosol | 2.7.4.6 | sll1852 | -
GUACYC: guanylate cyclase | GTP -> Diphosphate + 3',5'-Cyclic GMP | cytosol | 4.6.1.2 | (slr1991) or (sll0646) | -
ADPRDP: ADPribose diphosphatase | H2O + ADPribose -> 2 H+ + AMP + alpha-D-Ribose 5-phosphate | cytosol | 3.6.1.13 | (sll1054) or (slr1134) | -
AMPN: AMP nucleosidase | H2O + AMP -> alpha-D-Ribose 5-phosphate + Adenine | cytosol | 3.2.2.4 | - | -
NTPP8: Nucleoside triphosphate pyrophosphorylase (utp) | H2O + UTP -> H+ + Diphosphate + UMP | cytosol | 3.6.1.19 | sll1005 | -
NTPP4: Nucleoside triphosphate pyrophosphorylase (ctp) | H2O + CTP -> H+ + Diphosphate + CMP | cytosol | 3.6.1.19 | sll1005 | -
NTPP2: Nucleoside triphosphate pyrophosphorylase (gtp) | H2O + GTP -> H+ + Diphosphate + GMP | cytosol | 3.6.1.19 | sll1005 | -
RNDR1: ribonucleoside-diphosphate reductase (ADP) | ADP + Reduced thioredoxin -> H2O + dADP + Oxidized thioredoxin | cytosol | 1.17.4.1 | slr1164 and slr0591 | -
NDPK8: nucleoside-diphosphate kinase (ATP_dADP) | ATP + dADP <-> ADP + dATP | cytosol | 2.7.4.6 | sll1852 | -
ADK_syn: deoxyadenylate kinase | ATP + dAMP <-> ADP + dADP | cytosol | 2.7.4.3 | sll1815 | -
NTD4: 5'-nucleotidase (CMP) | H2O + CMP -> Phosphate + Cytidine | cytosol | 3.1.3.5 | (sll1108) or (sll1459) | -
CYTDH: Cytidine hydrolase | H2O + Cytidine -> Cytosine + D-Ribose | cytosol | 3.2.2.8 | - | -
NDPK10: nucleoside-diphosphate kinase (ATP_dIDP) | ATP + dIDP <-> ADP + dITP | cytosol | 2.7.4.6 | sll1852 | -
ADK1: adenylate kinase | ATP + AMP <-> 2 ADP | cytosol | 2.7.4.3 | sll1059 | -
RNDR2: ribonucleoside-diphosphate reductase (GDP) | GDP + Reduced thioredoxin -> H2O + dGDP + Oxidized thioredoxin | cytosol | 1.17.4.1 | slr1164 and slr0591 | -
NDPK5: nucleoside-diphosphate kinase (ATP_dGDP) | ATP + dGDP <-> ADP + dGTP | cytosol | 2.7.4.6 | sll1852 | -
NTPTP1: Nucleoside triphosphate tripolyhydrolase | H2O + dGTP -> Inorganic triphosphate + Deoxyguanosine | cytosol | 3.1.5.1 | sll0398 | -
UREA: urease | 2 H+ + H2O + Urea -> CO2 + 2 Ammonium | cytosol | 3.5.1.5 | slr1256 and sll0420 and sll1750 and sll1639 and slr1219 and slr1899 and sll0643 | -

Genes: sll1108, sll1459, sll1430, sll0421, sll1161, sll1852, sll0398, slr1159, slr0213, slr1991, sll0646, sll1054, slr1134, slr0597, slr0477, slr1722, sll1005, slr1164, slr0591, sll1823, sll1056, slr0520, slr1123, sll0901, sll0578, sll1059, slr1256, sll0420, sll1750, sll1639, slr1219, slr1899, sll0643, sll1815, slr1226, sll0757, slr0861, slr0838